Alanine, aspartate and glutamate metabolism in [Clostridium] sp. CAG:273 (metagenomic species pangenome msp_1033)
Subsystem of Gut microbiome atlas model msp_1033, a genome-scale metabolic model of [Clostridium] sp. CAG:273 (metagenomic species pangenome msp_1033). It holds 14 reactions.
The model file names no subsystems; reactions are grouped by the subsystem or pathway that their identifiers have in BiGG, VMH, KEGG or MetaCyc, so a group may be only a fragment of its pathway.

1. L-Glutamate:NADP+ oxidoreductase (deaminating) (rxn00184), EC 1.4.1.3, 1.4.1.4
   NADPH + NH3 + 2-Oxoglutarate + H+ => H2O + NADP + L-Glutamate  (cytosol)

2. L-Glutamate:ammonia ligase (ADP-forming) (rxn00187), EC 6.3.1.2
   ATP + NH3 + L-Glutamate => ADP + Phosphate + L-Glutamine + H+  (cytosol)

3. L-Glutamate:NADP+ oxidoreductase (transaminating) (rxn00085), EC 1.4.1.13
   NADPH + 2-Oxoglutarate + L-Glutamine + H+ => NADP + 2 L-Glutamate  (cytosol)

4. L-Glutamate 1-carboxy-lyase (rxn00194), EC 4.1.1.15, 4.1.1.19
   L-Glutamate + H+ => CO2 + GABA  (cytosol)

5. 4-Aminobutanoate:2-oxoglutarate aminotransferase (rxn01204), EC 2.6.1.19
   2-Oxoglutarate + GABA <=> L-Glutamate + 4-Oxobutanoate  (cytosol)

6. L-Aspartate:2-oxoglutarate aminotransferase (rxn00260), EC 2.6.1.1
   2-Oxoglutarate + L-Aspartate <=> L-Glutamate + Oxaloacetate  (cytosol)

7. Succinate-semialdehyde:NAD+ oxidoreductase (rxn00508), EC 1.2.1.16, 1.2.1.24
   H2O + NAD + 4-Oxobutanoate => NADH + Succinate + 2 H+  (cytosol)

8. Succinate-semialdehyde:NADP+ oxidoreductase (rxn00509), EC 1.2.1.16
   H2O + NADP + 4-Oxobutanoate => NADPH + Succinate + 2 H+  (cytosol)

9. L-Glutamine amidohydrolase (rxn00189), EC 3.5.1.2, 3.5.1.38, 6.3.5.5
   H2O + L-Glutamine => NH3 + L-Glutamate  (cytosol)

10. L-aspartate:L-glutamine amido-ligase (AMP-forming) (rxn00416), EC 6.3.5.4
   H2O + ATP + L-Aspartate + L-Glutamine => PPi + AMP + L-Glutamate + L-Asparagine  (cytosol)

11. L-Asparagine amidohydrolase (rxn00342), EC 3.5.1.1, 3.5.1.38
   H2O + L-Asparagine => NH3 + L-Aspartate  (cytosol)

12. L-Aspartate racemase (rxn00348), EC 5.1.1.13
   L-Aspartate <=> D-Aspartate  (cytosol)

13. L-Citrulline:L-aspartate ligase (AMP-forming) (rxn01434), EC 6.3.4.5
   ATP + L-Aspartate + Citrulline <=> PPi + AMP + L-Argininosuccinate  (cytosol)

14. L-Glutamine:D-fructose-6-phosphate aminotransferase (hexose (rxn00555), EC 2.6.1.16
   L-Glutamine + D-fructose-6-phosphate => L-Glutamate + D-Glucosamine phosphate  (cytosol)